Cardiolipin Biosynthesis CL(14:0/14:0/16:1(9Z)/28:0) (SMP0007349, PW008207)

Organism: Saccharomyces cerevisiae
Category: Metabolic

Description
The biosynthesis of cardiolipin (CL) begins in the endoplasmic reticulum. Glycerone phosphate interacts with an NADPH resulting in the release of NADP and glycerol 3-phosphate. Glycerol 3-phosphate reacts with glycerol-3-phosphate O-acyltransferase resulting in the release of 1-acyl-sn-glycerol 3-phosphate (lysophosphatidic acid or LysoPA). The resulting compound reacts with an acyl-CoA via lysophosphatidate acyltransferase, resulting in the release of a phosphatidic acid (PA or 1,2-diacyl-sn-glycerol 3-phosphate). Phosphatidic acid is transported to the mitochondrial outer membrane. Once in, it gets transported into the mitochondrial inner membrane. The phosphatidic acid reacts with cytidine triphosphate through a phosphatidate cytidyltransferase resulting in the release of a CDP-diacylglycerol (CDP-DG). The resulting compound reacts with a glycerol 3-phosphate through a CDP-diacylglycerol-glycerol-3-phosphate 3-phosphatidyltransferase resulting in the release of cytidine monophosphate and phosphatidylglycerophosphate (PGP). PGP reacts with phosphatidylglycerophosphatase GEP4 resulting in the release of phosphatidylglycerol (PG). PG reacts with a CDP-DG through a cardiolipin synthase resulting in the release of CL and cytidine monophosphate. Cardiolipin remodelling begins with the removal of an acyl chain to form 1-monolysocardiolipin (1-MLCL) via the lipase Cld1p. This is followed by the enzyme Taz1p transferring an acyl chain from a phospholipid (e.g. phosphatidylcholine) to reform cardiolipin.

Proteins
Glycerol-3-phosphate O-acyltransferase 2 (GPT2, P36148); Glycerol-3-phosphate O-acyltransferase 1 (SCT1, P32784); acyl-CoA:lyso-phospholipid acyltransferase (ALE1, Q08548); Probable 1-acyl-sn-glycerol-3-phosphate acyltransferase (SLC1, P33333); Lipase 4 (TGL4, P36165); Lysophosphatidic acid:oleoyl-CoA acyltransferase 1 (LOA1, Q06508); Lipase 5 (TGL5, Q12043); CDP-diacylglycerol--glycerol-3-phosphate 3-phosphatidyltransferase (PGS1, P25578); Phosphatidate cytidylyltransferase, mitochondrial (TAM41, P53230); Phosphatidylglycerophosphatase GEP4, mitochondrial (GEP4, P38812); Protein UPS1, mitochondrial (UPS1, Q05776); Mitochondrial distribution and morphology protein 34 (MDM34, P53083); Phosphatidate cytidylyltransferase (CDS1, P38221); Mitochondrial distribution and morphology protein 35 (MDM35, O60200); Maintenance of mitochondrial morphology protein 1 (MMM1, P41800); Mitochondrial distribution and morphology protein 10 (MDM10, P18409); Mitochondrial distribution and morphology protein 12 (MDM12, Q92328); Cardiolipin synthase (CMP-forming) (CRD1, Q07560); lipase Cldp1 (CENPK1137D_3078, N1P9W4); transacylase Taz1p (CENPK1137D_1833, N1NWI7)

Metabolites
(2E)-Hexadecenoyl-CoA; 1-MLCL(0:0/14:0/14:0/16:1(9Z)); 1-palmitoylglycerol 3-phosphate; 2-MLCL(14:0/14:0/16:1(9Z)/0:0); CDP-DG(14:0/14:0); CDP-DG(16:1(9Z)/28:0); CL(14:0/14:0/16:1(9Z)/28:0); Coenzyme A; Cytidine monophosphate; Cytidine triphosphate; Glycerol 3-phosphate; Glycerone phosphate; Hydrogen Ion; NADP; NADPH; PA(14:0/14:0); PG(14:0/14:0); PGP(14:0/14:0); Palmityl-CoA; Phosphate; Pyrophosphate; Water

Reactions and transport
1. Hydrogen Ion + Glycerone phosphate + NADPH => NADP + Glycerol 3-phosphate
2. (2E)-Hexadecenoyl-CoA + Glycerol 3-phosphate => Coenzyme A + 1-palmitoylglycerol 3-phosphate; catalysed by Glycerol-3-phosphate O-acyltransferase (GPT2, SCT1)
3. Palmityl-CoA + 1-palmitoylglycerol 3-phosphate => Coenzyme A + PA(14:0/14:0); catalysed by oleoyl-CoA: lysophosphatidate acyltransferase (LOA1, ALE1, TGL4, SLC1, TGL5)
4. Transport: PA(14:0/14:0) [Mitochondrial Outer Membrane] => PA(14:0/14:0) [Inner Membrane]; transporter: Ups1/Mdm35p heterodimer (UPS1, MDM35)
5. Transport: PA(14:0/14:0) [Endoplasmic Reticulum] => PA(14:0/14:0) [Mitochondrial Outer Membrane]; transporter: ERMES COMPLEX (MMM1, MDM12, MDM10, MDM34)
6. PA(14:0/14:0) + Cytidine triphosphate + Hydrogen Ion => CDP-DG(14:0/14:0) + Pyrophosphate; catalysed by Phosphatidate cytidylyltransferase (CDS1, TAM41); EC 2.7.7.41
7. CDP-DG(14:0/14:0) + Glycerol 3-phosphate => Cytidine monophosphate + Hydrogen Ion + PGP(14:0/14:0); catalysed by CDP-diacylglycerol--glycerol-3-phosphate 3-phosphatidyltransferase (PGS1); EC 2.7.8.5
8. Water + PGP(14:0/14:0) => PG(14:0/14:0) + Phosphate; catalysed by Phosphatidylglycerophosphatase GEP4, mitochondrial (GEP4); EC 3.1.3.27
9. CDP-DG(16:1(9Z)/28:0) + PG(14:0/14:0) => Cytidine monophosphate + Hydrogen Ion + CL(14:0/14:0/16:1(9Z)/28:0); catalysed by Cardiolipin synthase (CMP-forming) (CRD1); EC 2.7.8.41
10. CL(14:0/14:0/16:1(9Z)/28:0) => CL(14:0/14:0/16:1(9Z)/28:0) (the change is not specified)
11. CL(14:0/14:0/16:1(9Z)/28:0) => 1-MLCL(0:0/14:0/14:0/16:1(9Z)); catalysed by lipase Cldp1 (CENPK1137D_3078)
12. 1-MLCL(0:0/14:0/14:0/16:1(9Z)) => 2-MLCL(14:0/14:0/16:1(9Z)/0:0)
13. 2-MLCL(14:0/14:0/16:1(9Z)/0:0) => 2-MLCL(14:0/14:0/16:1(9Z)/0:0) (the change is not specified)
14. 2-MLCL(14:0/14:0/16:1(9Z)/0:0) => CL(14:0/14:0/16:1(9Z)/28:0); catalysed by transacylase Taz1p (CENPK1137D_1833)